alpha-Linolenic acid metabolism in Escherichia coli Xuzhou21
Subsystem of Path2Models BMID000000142844, a genome-scale metabolic model of Escherichia coli Xuzhou21. It holds 5 reactions and 2 genes.
The model assigns no subsystems; reactions are grouped by the KEGG pathway of their KEGG reaction, so a group may be only a fragment of its pathway. Arrows are two-way because the pipeline did not curate directions.

1. R07899, EC 2.3.1.16
   CoA + OPC4-3-ketoacyl-CoA <-> acetyl-CoA(4-) + jasmonoyl-CoA  (intracellular)
   Genes: CDCO157_2990

2. R07895, EC 2.3.1.16
   CoA + OPC6-3-ketoacyl-CoA <-> acetyl-CoA(4-) + OPC4-CoA  (intracellular)
   Genes: CDCO157_2990

3. R07891, EC 2.3.1.16
   CoA + OPC8-3-ketoacyl-CoA <-> acetyl-CoA(4-) + OPC6-CoA  (intracellular)
   Genes: CDCO157_2990

4. R07859, EC 3.1.1.4
   alpha-linolenate + 1-acylglycerophosphocholine <-> a 1,2-diacyl-sn-glycero-3-phosphocholine + H2O  (intracellular)
   Genes: CDCO157_4489

5. R07860, EC 3.1.1.32
   2-acylglycerophosphocholine + alpha-linolenate <-> a 1,2-diacyl-sn-glycero-3-phosphocholine + H2O  (intracellular)
   Genes: CDCO157_4489